1386968.3 (emmamglass/Bacterial_Pathogens_GENRE_Database): Fatty acid elongation
Organism: Francisella tularensis subsp. novicida PA10-7858
19 reactions and 3 genes.
The model file names no subsystems; reactions are grouped by the subsystem or pathway that their identifiers have in BiGG, VMH, KEGG or MetaCyc, so a group may be only a fragment of its pathway.
The model names genes by KEGG entries, such as dex:HWD60_13890. These are probably homologs, not this organism's own genes.

reaction | equation | compartment | EC | gene rule | PMID
(3S)-3-Hydroxyacyl-CoA hydro-lyase | (S)-3-Hydroxyacyl-CoA <-> trans-2-Enoyl-CoA + H2O | cytosol | 4.2.1.-, 4.2.1.134, 4.2.1.17 | dex:HWD60_13890 | -
3-Hydroxyacyl-Coa Dehydrogenase (C16:0) | 3-Oxopalmitoyl-CoA + NADH + H+ <-> NAD + (S)-3-Hydroxyhexadecanoyl-CoA | cytosol | 1.1.1.211, 1.1.1.35 | ftn:FTN_1438 | -
Enoyl-Coa Hydratase (C16:0) | (S)-3-Hydroxyhexadecanoyl-CoA <-> H2O + (2E)-Hexadecenoyl-CoA | cytosol | 4.2.1.17, 4.2.1.74 | dex:HWD60_13890 | -
3-Hydroxyacyl-Coa Dehydrogenase (C10:0) | 3-Oxodecanoyl-CoA + NADH + H+ <-> NAD + (S)-Hydroxydecanoyl-CoA | cytosol | 1.1.1.211, 1.1.1.35 | ftn:FTN_1438 | -
Enoyl-Coa Hydratase (C10:0) | (S)-Hydroxydecanoyl-CoA <-> H2O + (2E)-Decenoyl-CoA | cytosol | 4.2.1.17, 4.2.1.74 | dex:HWD60_13890 | -
3-Hydroxyacyl-Coa Dehydrogenase (C12:0) | 3-Oxododecanoyl-CoA + NADH + H+ <-> NAD + (S)-3-Hydroxydodecanoyl-CoA | cytosol | 1.1.1.211, 1.1.1.35 | ftn:FTN_1438 | -
Enoyl-Coa Hydratase (C12:0) | (S)-3-Hydroxydodecanoyl-CoA <-> H2O + (2E)-Dodecenoyl-CoA | cytosol | 4.2.1.17, 4.2.1.74 | dex:HWD60_13890 | -
3-Hydroxyacyl-Coa Dehydrogenase (C14:0) | 3-Oxotetradecanoyl-CoA + NADH + H+ <-> NAD + (S)-3-Hydroxytetradecanoyl-CoA | cytosol | 1.1.1.211, 1.1.1.35 | ftn:FTN_1438 | -
Enoyl-Coa Hydratase (C14:0) | (S)-3-Hydroxytetradecanoyl-CoA <-> H2O + (2E)-Tetradecenoyl-CoA | cytosol | 4.2.1.17, 4.2.1.74 | dex:HWD60_13890 | -
3-ketoacyl-CoA thiolase | CoA + 3-Oxododecanoyl-CoA <-> Acetyl-CoA + Decanoyl-CoA | cytosol | 2.3.1.16 | ftd:AS84_1066 | -
Acetyl-Coa C-Acyltransferase, Putative / 3-Ketoacyl-Coa Thiolase, Putative | Acetyl-CoA + Butyryl-CoA <-> CoA + 3-Oxohexanoyl-CoA | cytosol | 2.3.1.16, 2.3.1.9 | ftd:AS84_1066 | -
3-Hydroxyacyl-Coa Dehydrogenase (C6:0) | 3-Oxohexanoyl-CoA + NADH + H+ <-> NAD + (S)-Hydroxyhexanoyl-CoA | cytosol | 1.1.1.211, 1.1.1.35 | ftn:FTN_1438 | -
Enoyl-Coa Hydratase (C6:0) | (S)-Hydroxyhexanoyl-CoA <-> H2O + (2E)-Hexenoyl-CoA | cytosol | 4.2.1.-, 4.2.1.17, 4.2.1.74 | dex:HWD60_13890 | -
3-ketoacyl-CoA thiolase | CoA + 3-Oxopalmitoyl-CoA <-> Acetyl-CoA + Myristoyl-CoA | cytosol | 2.3.1.155, 2.3.1.16 | ftd:AS84_1066 | -
Acetyl-Coa C-Acyltransferase, Putative / 3-Ketoacyl-Coa Thiolase, Putative | Acetyl-CoA + Hexanoyl-CoA <-> CoA + 3-Oxooctanoyl-CoA | cytosol | 2.3.1.16 | ftd:AS84_1066 | -
3-Hydroxyacyl-Coa Dehydrogenase (C8:0) | 3-Oxooctanoyl-CoA + NADH + H+ <-> NAD + (S)-Hydroxyoctanoyl-CoA | cytosol | 1.1.1.211, 1.1.1.35 | ftn:FTN_1438 | -
Enoyl-Coa Hydratase (C8:0) | (S)-Hydroxyoctanoyl-CoA <-> H2O + (2E)-Octenoyl-CoA | cytosol | 4.2.1.17, 4.2.1.74 | dex:HWD60_13890 | -
3-ketoacyl-CoA thiolase | CoA + 3-Oxotetradecanoyl-CoA <-> Acetyl-CoA + Lauroyl-CoA | cytosol | 2.3.1.16 | ftd:AS84_1066 | -
3-ketoacyl-CoA thiolase | CoA + 3-Oxodecanoyl-CoA <-> Acetyl-CoA + Octanoyl-CoA | cytosol | 2.3.1.16 | ftd:AS84_1066 | -

Genes: dex:HWD60_13890, ftn:FTN_1438, ftd:AS84_1066